Vancomycin resistance - Shigella dysenteriae Sd197
KEGG pathway sdy01502
Organism: Shigella dysenteriae Sd197 (Prokaryotes > Bacteria > Enterobacteria > Shigella)
Projected from a reference pathway through KEGG orthologs, so not all of it need apply to this organism.
Class: Human Diseases > Drug resistance: antimicrobial

## Genes
* ddlB (SDY_0122): D-alanine-D-alanine ligase [K01921; EC 6.3.2.4]
* ddlA (SDY_0365): D-alanine-D-alanine ligase [K01921; EC 6.3.2.4]
* alr (SDY_4521): alanine racemase 1 [K01775; EC 5.1.1.1]
* murF (SDY_0116): D-alanine:D-alanine-adding enzyme [K01929; EC 6.3.2.10]
* mraY (SDY_0117): possible phospho-N-acetylmuramoyl-pentapeptide transferase [K01000; EC 2.7.8.13]
* murG (SDY_0120): UDP-N-acetylglucosamine:N-acetylmuramyl-(pentapeptide) pyrophosphoryl-undecaprenol N-acetylglucosamine transferase [K02563; EC 2.4.1.227]
